Transport in an organism or community that the file does not name
Subsystem of Transport, extracellular (yun-vis/bionetdata), a genome-scale metabolic model of an organism or community that the file does not name. It holds 3 reactions.
The model file names no subsystems; reactions are grouped by the subsystem or pathway that their identifiers have in BiGG, VMH, KEGG or MetaCyc, so a group may be only a fragment of its pathway.

1. D-alanine transport via proton symport (DALAt2r)
   h[e] + ala_D[e] ⇌ h[c] + ala_D[c]

2. phosphate transport in/out via three Na+ symporter (PIt7)
   phyt[c] + pi[e] ⇌ pi[c] + pi[c]

3. Facilitated diffusion (r0963)
   fol[e] → fol[c]